AGORA2 Treponema denticola ASLM: Purine catabolism
Organism: Treponema denticola ASLM
10 reactions and 6 genes.

1. 5aizc decarboxylase, EC 4.1.1.21
   5-amino-1-(5-phospho-D-ribosyl)imidazole-4-carboxylate + H+ -> 5-amino-1-(5-phospho-D-ribosyl)imidazole + CO2  (cytosol)
   Genes: (HMPREF9729_RS07840 and unknown gene) or HMPREF9729_RS07840
   MetaNetX MNXR81638

2. Adenosine Deaminase, EC 3.5.4.4
   Adenosine + H2O + H+ -> Inosine + Ammonium  (cytosol)
   Genes: HMPREF9729_RS05205
   Rhea 24411; KEGG R01560; MetaNetX MNXR95432

3. Purine-Nucleoside Phosphorylase (Inosine), EC 2.4.2.1, 2.4.2.15
   Inosine + phosphate <-> Hypoxanthine + alpha-D-Ribose 1-phosphate  (cytosol)
   Genes: HMPREF9729_RS06710
   Rhea 27649; KEGG R01863; MetaNetX MNXR103347

4. Purine-Nucleoside Phosphorylase (Deoxyinosine), EC 2.4.2.1, 2.4.2.4
   Deoxyinosine + phosphate <-> 2-Deoxy-D-ribose 1-phosphate + Hypoxanthine  (cytosol)
   Genes: HMPREF9729_RS06710
   Rhea 27753; KEGG R02748; MetaNetX MNXR103348

5. Purine-Nucleoside Phosphorylase (Deoxyadenosine), EC 2.4.2.1
   2-deoxyadenosine + phosphate <-> 2-Deoxy-D-ribose 1-phosphate + Adenine  (cytosol)
   Genes: HMPREF9729_RS06710
   Rhea 27745; KEGG R02557; MetaNetX MNXR103344

6. Purine-Nucleoside Phosphorylase (Deoxyguanosine), EC 2.4.2.1, 2.4.2.4
   Deoxyguanosine + phosphate <-> 2-Deoxy-D-ribose 1-phosphate + Guanine  (cytosol)
   Genes: HMPREF9729_RS06710
   Rhea 27741; KEGG R01969; MetaNetX MNXR103346

7. Purine-Nucleoside Phosphorylase (Guanosine), EC 2.4.2.1, 2.4.2.15
   Guanosine + phosphate <-> Guanine + alpha-D-Ribose 1-phosphate  (cytosol)
   Genes: HMPREF9729_RS06710
   Rhea 13236; KEGG R02147; MetaNetX MNXR103345

8. 5-Nucleotidase (IMP), EC 3.1.3.5, 3.1.3.99
   H2O + IMP -> Inosine + phosphate  (cytosol)
   Genes: HMPREF9729_RS01890
   Rhea 27721; KEGG R01126; MetaNetX MNXR102030

9. Xanthine phosphoribosyltransferase, reversible, EC 2.4.2.22, 2.4.2.8
   Diphosphate + Xanthosine 5-phosphate <-> 5-Phospho-alpha-D-ribose 1-diphosphate + Xanthine  (cytosol)
   Genes: HMPREF9729_RS11600
   MetaNetX MNXR70076

10. Xanthine:NAD+ Oxidoreductase, EC 1.17.1.4
   H2O + NAD+ + Xanthine -> H+ + NADH + Urate  (cytosol)
   Genes: unknown gene and HMPREF9729_RS07995 and unknown gene
   MetaNetX MNXR5348

Genes: HMPREF9729_RS07840, HMPREF9729_RS05205, HMPREF9729_RS01890, HMPREF9729_RS06710, HMPREF9729_RS11600, HMPREF9729_RS07995